beta-Alanine metabolism in Yarrowia lipolytica
Subsystem of v4.1.2 (Halion1/dFBA-Y.lipo), a genome-scale metabolic model of Yarrowia lipolytica. It holds 19 reactions and 11 genes.

reaction | equation | compartment | EC | gene rule | PMID
y000173: aldehyde dehydrogenase (acetaldehyde, NADP) | acetaldehyde + H2O + NADP(+) => acetate + 2 H+ + NADPH | cytoplasm | 1.2.1.4 | YALI0C03025g or YALI0D07942g or YALI0E00264g or YALI0F04444g | 15256563
y000174: aldehyde dehydrogenase (acetylaldehyde, NAD) | acetaldehyde + H2O + NAD => acetate + 2 H+ + NADH | mitochondrion | 1.2.1.5 | YALI0C03025g or YALI0D07942g or YALI0E00264g or YALI0F04444g | 15256563
y000175: aldehyde dehydrogenase (acetylaldehyde, NADP) | acetaldehyde + H2O + NADP(+) => acetate + 2 H+ + NADPH | mitochondrion | 1.2.1.5 | YALI0C03025g or YALI0D07942g or YALI0E00264g or YALI0F04444g | 15256563
y000176: aldehyde dehydrogenase (indole-3-acetaldehyde, NAD) | H2O + indol-3-ylacetaldehyde + NAD => 2 H+ + indole-3-acetate + NADH | mitochondrion | 1.2.1.5 | YALI0C03025g or YALI0D07942g or YALI0E00264g or YALI0F04444g | -
y000177: aldehyde dehydrogenase (indole-3-acetaldehyde, NADP) | H2O + indol-3-ylacetaldehyde + NADP(+) => 2 H+ + indole-3-acetate + NADPH | cytoplasm | 1.2.1.4 | YALI0C03025g or YALI0D07942g or YALI0E00264g or YALI0F04444g | -
y000178: aldehyde dehydrogenase (indole-3-acetaldehyde, NADP) | H2O + indol-3-ylacetaldehyde + NADP(+) => 2 H+ + indole-3-acetate + NADPH | mitochondrion | 1.2.1.5 | YALI0C03025g or YALI0D07942g or YALI0E00264g or YALI0F04444g | 9675847
y000185: aldehyde dehydrogenase (phenylacetaldehyde, NAD) | H2O + NAD + phenylacetaldehyde => 2 H+ + NADH + phenylacetic acid | cytoplasm | 1.2.1.3 | YALI0C03025g or YALI0D07942g or YALI0E00264g or YALI0F04444g | 8801420
y000201: Aminobutyraldehyde dehydrogenase | 4-aminobutanal + H2O + NAD => gamma-aminobutyrate + 2 H+ + NADH | mitochondrion | 1.2.1.5 | YALI0C03025g or YALI0D07942g or YALI0E00264g or YALI0F04444g | -
y000936: poylamine oxidase | H2O + oxygen + N(1)-acetylspermine => hydrogen peroxide + 3-aminopropanal + N(1)-acetylspermidine | cytoplasm | 1.5.3.17 | YALI0B23430g | 12670477
y000929: polyamine oxidase | H2O + oxygen + N(1)-acetylspermidine => hydrogen peroxide + 3-aminopropanal + N-acetylputrescine | cytoplasm | 1.5.3.17 | YALI0B23430g | 12670477
y000172: aldehyde dehydrogenase (3-aminopropanal, NAD) | H2O + NAD + 3-aminopropanal => beta-alanine + 2 H+ + NADH | cytoplasm | 1.2.1.3 | YALI0C03025g or YALI0D07942g or YALI0E00264g or YALI0F04444g | 12586697
y000843: pantothenate synthase | (R)-pantoate + ATP + beta-alanine => (R)-pantothenate + AMP + diphosphate + H+ | cytoplasm | 6.3.2.1 | YALI0B06006g | -
y001001: spermidine synthase | putrescine + S-adenosylmethioninamine => 5'-S-methyl-5'-thioadenosine + H+ + spermidine | cytoplasm | 2.5.1.16 | YALI0E04763g or YALI0E33143g | -
y001002: spermine synthase | S-adenosylmethioninamine + spermidine => 5'-S-methyl-5'-thioadenosine + H+ + spermine | cytoplasm | 2.5.1.22 | YALI0E04763g or YALI0E33143g | -
y000937: poylamine oxidase | H2O + oxygen + spermine => hydrogen peroxide + spermidine + 3-aminopropanal | cytoplasm | 1.5.3.17 | YALI0B23430g | 12670477
y002116: acetaldehyde dehydrogenase | acetaldehyde + H2O + NAD => acetate + H+ + NADH | cytoplasm | 1.2.1.3 | YALI0C03025g or YALI0D07942g or YALI0E00264g or YALI0F04444g | -
y300062: L-aspartate 1-carboxy-lyase (beta-alanine-forming) | H+ + L-aspartate => beta-alanine + carbon dioxide | cytoplasm | 4.1.1.15 | YALI0F08415g or YALI0C16753g | -
y000068: 4-aminobutyrate transaminase | 2-oxoglutarate + gamma-aminobutyrate => L-glutamate + succinic semialdehyde | cytoplasm | 2.6.1.19 | YALI0E18238g | 10590462
y000469: glutamate decarboxylase | H+ + L-glutamate => carbon dioxide + gamma-aminobutyrate | cytoplasm | 4.1.1.15 | YALI0F08415g | 11031268